Tryptophan Metabolism in Homo sapiens
Subsystem of S1SBMLmodel (Benjamin-Reyes-S/MitoCore-curation-workflow), a genome-scale metabolic model of Homo sapiens. It holds 12 reactions and 8 genes.

reaction | equation | compartment | EC | gene rule | PMID
TRPO2 L-Tryptophan + Oxygen --> L-Formylkynurenine | Oxygen [cytosol] + L-Tryptophan [cytosol] + 0.000642375 prot_pool pseudometabolite for unmeasured proteins [autoPACMEN] => L-Formylkynurenine [cytosol] | several | 1.13.11.11, 1.13.11.52 | TDO2 or IDO1 | -
FKYNH L-Formylkynurenine + H2O --> Formate + L-Kynurenine | H2O [cytosol] + L-Formylkynurenine [cytosol] + 0.000199835 prot_pool pseudometabolite for unmeasured proteins [autoPACMEN] => H [cytosol] + Formate [cytosol] + L-Kynurenine [cytosol] | several | 3.5.1.9 | AFMID | -
KYN3OX L-Kynurenine + Oxygen + NADPH + H+ --> 3-Hydroxy-L-kynurenine + NADP+ + H2O | Oxygen [cytosol] + H [cytosol] + NADPH [cytosol] + L-Kynurenine [cytosol] + 0.0119252 prot_pool pseudometabolite for unmeasured proteins [autoPACMEN] => H2O [cytosol] + NADP [cytosol] + 3-Hydroxy-L-kynurenine [cytosol] | several | 1.14.13.9 | KMO | -
HKYNH 3-Hydroxy-L-kynurenine + H2O --> 3-Hydroxyanthranilate + L-Alanine | H2O [cytosol] + 3-Hydroxy-L-kynurenine [cytosol] + 0.0152275 prot_pool pseudometabolite for unmeasured proteins [autoPACMEN] => 3-Hydroxyanthranilate [cytosol] + L-Alanine [cytosol] | several | 3.7.1.3 | KYNU | -
3HAO 3-Hydroxyanthranilate + Oxygen --> 2-Amino-3-carboxymuconate semialdehyde | Oxygen [cytosol] + 3-Hydroxyanthranilate [cytosol] + 1.76628e-05 prot_pool pseudometabolite for unmeasured proteins [autoPACMEN] => H [cytosol] + 2-Amino-3-carboxymuconate semialdehyde [cytosol] | several | 1.13.11.6 | HAAO | -
PCLAD 2-Amino-3-carboxymuconate semialdehyde --> 2-Aminomuconate semialdehyde + CO2 | H [cytosol] + 2-Amino-3-carboxymuconate semialdehyde [cytosol] + 0.00162543 prot_pool pseudometabolite for unmeasured proteins [autoPACMEN] => CO2 [cytosol] + 2-Aminomuconate semialdehyde [cytosol] | several | 4.1.1.45 | ACMSD | -
r0645 2-Aminomuconate semialdehyde + NAD+ + H2O --> 2-Aminomuconate + H+ + NADH | H2O + NAD + 2-Aminomuconate semialdehyde => 2 H + NADH + 2-Aminomuconate | cytosol | 1.2.1.32 | unknown gene | -
AMCOXO 2-Aminomuconate + NADPH + H+ + H2O --> 2-Oxoadipate + Ammonia + NADP+ | H2O + H + NADPH + 2-Aminomuconate => Ammonia + NADP + 2-Oxoadipate | cytosol | 1.5.1.- | unknown gene | -
2OXOADPTmB MitoCore oxodicarboxylate carrier (ODC) - oxoadipate (in) for oxoglutarate (out) | 2-Oxoglutarate [mitochondrion] + 2-Oxoadipate [cytosol] + H [cytosol] + Proton Motive Force [cytosol] => 2-Oxoglutarate [cytosol] + 2-Oxoadipate [mitochondrion] + H [mitochondrion] + Proton Motive Force [mitochondrion] | several | - | SLC25A21 | -
2OXOADPTmC MitoCore oxodicarboxylate carrier (ODC) reverse - oxoadipate (out) for oxoglutarate (in) | 2-Oxoglutarate [cytosol] + 2-Oxoadipate [mitochondrion] + H [cytosol] + Proton Motive Force [cytosol] => 2-Oxoglutarate [mitochondrion] + 2-Oxoadipate [cytosol] + H [mitochondrion] + Proton Motive Force [mitochondrion] | several | - | SLC25A21 | -
AMCOXO2 MitoCore 2-Aminomuconate + NADH + H+ + H2O --> 2-Oxoadipate + NH3 + NAD+ | H2O + H + NADH + 2-Aminomuconate => Ammonia + NAD + 2-Oxoadipate | cytosol | 1.5.1.- | unknown gene | -
HKYNH 3-Hydroxy-L-kynurenine + H2O --> 3-Hydroxyanthranilate + L-Alanine | 3-Hydroxyanthranilate [cytosol] + L-Alanine [cytosol] + 0.0152275 prot_pool pseudometabolite for unmeasured proteins [autoPACMEN] => H2O [cytosol] + 3-Hydroxy-L-kynurenine [cytosol] | several | 3.7.1.3 | KYNU | -

Genes: TDO2, IDO1, AFMID, KMO, HAAO, ACMSD, SLC25A21, KYNU